One subsystem of AGORA2 Mobiluncus mulieris 28 1, a genome-scale metabolic model of Mobiluncus mulieris 28 1, version 2.01: 9 reactions.
Reactions are grouped by the subsystem they have in other AGORA2 strains.

- ATP + Cobinamide + H+ <=> Adenosyl cobinamide + triphosphate(5-) in the cytoplasm. Cobinamide adenyltransferase (EC 2.5.1.17), no gene assigned. MetaNetX MNXR81868.
- Adenosyl cobinamide + ATP => Adenosyl cobinamide phosphate + ADP + H+ in the cytoplasm. Adenosyl cobinamide kinase (EC 2.7.1.156), no gene assigned. MetaNetX MNXR81559.
- Adenosyl cobinamide phosphate + GTP + H+ => Adenosine-GDP-cobinamide + Diphosphate in the cytoplasm. Adenosyl cobinamide phosphate guanyltransferase (EC 2.7.1.156), no gene assigned. MetaNetX MNXR356.
- Adenosine-GDP-cobinamide + N1-(alpha-D-ribosyl)-5,6-dimethylbenzimidazole => Adenosylcobalamin + GMP + H+ in the cytoplasm. Adenosylcobalamin 5-phosphate synthase (EC 3.1.3.73), no gene assigned. MetaNetX MNXR81563.
- 2 S-Adenosyl-L-methionine + Coproporphyrinogen III => 2 CO2 + 2 5-Deoxyadenosine + 2 L-methionine + Protoporphyrinogen IX in the cytoplasm. Oxygen Independent coproporphyrinogen-III oxidase (EC 1.3.99.22), no gene assigned. MetaNetX MNXR1273.
- N1-(5-Phospho-alpha-D-ribosyl)-5,6-dimethylbenzimidazole + H2O => phosphate + N1-(alpha-D-ribosyl)-5,6-dimethylbenzimidazole in the cytoplasm. alpha-ribazole 5-phosphate phosphatase (EC 3.1.3.-), no gene assigned. MetaNetX MNXR4671.
- 2 S-Adenosyl-L-methionine + Uroporphyrinogen III => 2 S-Adenosyl-L-homocysteine + dihydrosirohydrochlorin + H+ in the cytoplasm. uroporphyrinogen methyltransferase (EC 2.1.1.107), no gene assigned. MetaNetX MNXR5286.
- dihydrosirohydrochlorin + NAD+ => H+ + NADH + sirohydrochlorin in the cytoplasm. sirohydrochlorin dehydrogenase (NAD) (EC 1.3.1.76, 2.1.1.107), no gene assigned. MetaNetX MNXR69898.
- Fe2+ + sirohydrochlorin => 3 H+ + Siroheme in the cytoplasm. sirohydrochlorin ferrochelatase (EC 2.1.1.107, 1.3.1.76, 4.99.1.4), no gene assigned. MetaNetX MNXR69900.

Subsystem: Vitamin B12 metabolism